AGORA2 Staphylococcus aureus subsp aureus CIG1165: Glycerophospholipid metabolism (part 1 of 2)
Organism: Staphylococcus aureus subsp aureus CIG1165
160 reactions and 22 genes.

1. 14-methyl-hexa-decanoyl-ACP[acyl-carrier-protein] transferase (AIHPDCOATA), EC 2.3.1.180
   14-methyl-hexa-decanoyl-ACP + Coenzyme A <-> acyl carrier protein + fa12coa,Anteiso-C17:0 CoA Anteisoheptadecanoyl-CoA  (cytosol)
   Genes: DH41_RS12775

2. 2-methylbutanoyl-CoA[acyl-carrier-protein] transferase (2MBCOATA), EC 2.3.1.180
   2-methylbutanoyl-CoA(4-) + acyl carrier protein <-> 2-methylbutanoyl-ACP,2-methylbutyryl-ACP + Coenzyme A  (cytosol)
   Genes: DH41_RS12775

3. 12-methyl-tetra-decanoyl-ACP[acyl-carrier-protein] transferase (AIPDCOATA), EC 2.3.1.180
   12-methyl-tetra-decanoyl-ACP + Coenzyme A <-> acyl carrier protein + fa4coa,Anteiso-C15:0 CoA Anteisopentadecanoyl-CoA  (cytosol)
   Genes: DH41_RS12775

4. 2-methylpropionyl-CoA[acyl-carrier-protein] transferase (IBCOATA), EC 2.3.1.180
   acyl carrier protein + isobutyryl-CoA(4-) <-> 2-methylpropionyl-ACP,isobutyryl-ACP + Coenzyme A  (cytosol)
   Genes: DH41_RS12775

5. 14-methyl-pentadecanoyl-ACP[acyl-carrier-protein] transferase (IHDCOATA), EC 2.3.1.180
   14-methyl-pentadecanoyl-ACP + Coenzyme A <-> acyl carrier protein + fa6coa,Iso-C16:0 CoA Isohexadecanoyl-CoA  (cytosol)
   Genes: DH41_RS12775

6. 15-methyl-hexa-decanoyl-ACP[acyl-carrier-protein] transferase (IHPDCOATA), EC 2.3.1.180
   15-methyl-hexa-decanoyl-ACP + Coenzyme A <-> acyl carrier protein + fa11coa, Iso-C17:0 CoA Isoheptadecanoyl-CoA  (cytosol)
   Genes: DH41_RS12775

7. 13-methyl-tetra-decanoyl-ACP[acyl-carrier-protein] transferase (IPDCOATA), EC 2.3.1.180
   13-methyl-tetra-decanoyl-ACP + Coenzyme A <-> acyl carrier protein + fa3coa,Iso-C15:0 CoA Isopentadecanoyl-CoA  (cytosol)
   Genes: DH41_RS12775

8. 12-methyl-tridecanoyl-ACP[acyl-carrier-protein] transferase (ITDCOATA), EC 2.3.1.180
   12-methyl-tridecanoyl-ACP + Coenzyme A <-> acyl carrier protein + fa1coa,Iso-C14:0 CoA Isotetradecanoyl-CoA  (cytosol)
   Genes: DH41_RS12775

9. 3-methylbutanoyl-CoA[acyl-carrier-protein] transferase (IVCOATA), EC 2.3.1.180
   acyl carrier protein + Isovaleryl-CoA <-> 3-methylbutanoyl-ACP,isovaleryl-ACP + Coenzyme A  (cytosol)
   Genes: DH41_RS12775

10. hexadecanoyl-ACP[acyl-carrier-protein] transferase (PMTCOATA), EC 2.3.1.180
   Coenzyme A + Palmitoyl-ACP (n-C16:0ACP) <-> acyl carrier protein + Palmitoyl-CoA (n-C16:0CoA)  (cytosol)
   Genes: DH41_RS12775

11. stearyl-ACP[acyl-carrier-protein] transferase (STCOATA), EC 2.3.1.180
   Coenzyme A + Octadecanoyl-ACP (n-C18:0ACP) <-> acyl carrier protein + Stearoyl-CoA (n-C18:0CoA)  (cytosol)
   Genes: DH41_RS12775

12. tetradecanoyl-ACP[acyl-carrier-protein] transferase (TDCOATA), EC 2.3.1.180
   Coenzyme A + Myristoyl-ACP (n-C14:0ACP) <-> acyl carrier protein + Tetradecanoyl-CoA (n-C14:0CoA)  (cytosol)
   Genes: DH41_RS12775

13. myristoyl-1-acylglycerol-3-phosphate O-acyltransferase (ACOAAGPAT140), EC 2.3.1.51
   1-tetradecanoyl-sn-glycerol 3-phosphate + Tetradecanoyl-CoA (n-C14:0CoA) -> Coenzyme A + 1,2-ditetradecanoyl-sn-glycerol 3-phosphate  (cytosol)
   Genes: DH41_RS15510

14. CDP-diacylglycerol synthetase (n-C14:0) (DASYN140), EC 2.7.7.41
   CTP + proton + 1,2-ditetradecanoyl-sn-glycerol 3-phosphate -> CDP-1,2-ditetradecanoylglycerol + Diphosphate  (cytosol)
   Genes: DH41_RS12930

15. Phosphatidylglycerol synthase (n-C14:0) (PGSA140), EC 2.7.8.5
   CDP-1,2-ditetradecanoylglycerol + Glycerol 3-phosphate -> CMP + proton + Phosphatidylglycerophosphate (ditetradecanoyl, n-C14:0)  (cytosol)
   Genes: DH41_RS13040

16. stearoyl-1-acylglycerol-3-phosphate O-acyltransferase (ACOAAGPAT180), EC 2.3.1.51
   1-octadecanoyl-sn-glycerol 3-phosphate + Stearoyl-CoA (n-C18:0CoA) -> Coenzyme A + 1,2-dioctadecanoyl-sn-glycerol 3-phosphate  (cytosol)
   Genes: DH41_RS15510

17. CDP-diacylglycerol synthetase (n-C18:0) (DASYN180), EC 2.7.7.41
   CTP + proton + 1,2-dioctadecanoyl-sn-glycerol 3-phosphate -> CDP-1,2-dioctadecanoylglycerol + Diphosphate  (cytosol)
   Genes: DH41_RS12930

18. Phosphatidylglycerol synthase (n-C18:0) (PGSA180), EC 2.7.8.5
   CDP-1,2-dioctadecanoylglycerol + Glycerol 3-phosphate -> CMP + proton + Phosphatidylglycerophosphate (dioctadecanoyl, n-C18:0)  (cytosol)
   Genes: DH41_RS13040

19. phosphatidylglycerol phosphate phosphatase (n-C18:0) (PGPP180), EC 3.1.3.27
   Water + Phosphatidylglycerophosphate (dioctadecanoyl, n-C18:0) -> Phosphatidylglycerol (dioctadecanoyl, n-C18:0) + hydrogenphosphate  (cytosol)

20. stearoyl-cardiolipin synthase (CLPNS180), EC 2.7.8.-
   2 Phosphatidylglycerol (dioctadecanoyl, n-C18:0) <-> cardiolipin (tetraoctadecanoyl, n-C18:0) + Glycerol  (cytosol)
   Genes: DH41_RS13210 or DH41_RS17165

21. myristoyl-cardiolipin synthase (CLPNS140), EC 2.7.8.-
   2 Phosphatidylglycerol (ditetradecanoyl, n-C14:0) <-> cardiolipin (tetratetradecanoyl, n-C14:0) + Glycerol  (cytosol)
   Genes: DH41_RS13210 or DH41_RS17165

22. palmitoyl-cardiolipin synthase (CLPNS160), EC 2.7.8.-
   2 Phosphatidylglycerol (dihexadecanoyl, n-C16:0) <-> cardiolipin (tetrahexadecanoyl, n-C16:0) + Glycerol  (cytosol)
   Genes: DH41_RS17165 or DH41_RS13210

23. anteisopentadecanoyl-cardiolipin synthase (CLPNSAI15), EC 2.7.8.-
   2 Phosphatidylglycerol (12-methyl-tetradecanoyl, anteiso-C15) <-> cardiolipin (12-methyl-tetradecanoyl, anteiso-C15) + Glycerol  (cytosol)
   Genes: DH41_RS13210 or DH41_RS17165

24. anteisoheptadecanoyl-cardiolipin synthase (CLPNSAI17), EC 2.7.8.-
   2 Phosphatidylglycerol (14-methyl-hexadecanoyl, anteiso-C17) <-> cardiolipin (14-methyl-hexadecanoyl, anteiso-C17) + Glycerol  (cytosol)
   Genes: DH41_RS17165 or DH41_RS13210

25. isotetradecanoyl-cardiolipin synthase (CLPNSI14), EC 2.7.8.-
   2 Phosphatidylglycerol (12-methyltridecanoyl, iso-C14) <-> cardiolipin (12-methyl-tridecanoyl, iso-C14) + Glycerol  (cytosol)
   Genes: DH41_RS17165 or DH41_RS13210

26. isopentadecanoyl-cardiolipin synthase (CLPNSI15), EC 2.7.8.-
   2 Phosphatidylglycerol (13-methyltetradecanoyl, iso-C15) <-> cardiolipin (13-methyl-tetradecanoyl, iso-C15) + Glycerol  (cytosol)
   Genes: DH41_RS13210 or DH41_RS17165

27. isohexadecanoyl-cardiolipin synthase (CLPNSI16), EC 2.7.8.-
   2 Phosphatidylglycerol (14-methylpentadecanoyl, iso-C16) <-> cardiolipin (14-methyl-pentadecanoyl, iso-C16) + Glycerol  (cytosol)
   Genes: DH41_RS17165 or DH41_RS13210

28. isoheptadecanoyl-cardiolipin synthase (CLPNSI17), EC 2.7.8.-
   2 Phosphatidylglycerol (15-methyl-hexadecanoyl, iso-C17) <-> cardiolipin (15-methyl-hexadecanoyl, iso-C17) + Glycerol  (cytosol)
   Genes: DH41_RS13210 or DH41_RS17165

29. Glycerol Kinase (GLYK), EC 2.7.1.30
   ATP + Glycerol -> ADP + Glycerol 3-phosphate + proton  (cytosol)
   Genes: DH41_RS13120

30. glycerol-3-phosphate acyltransferase (C12:0) (G3PAT120), EC 2.3.1.15
   Dodecanoyl-ACP (n-C12:0ACP) + Glycerol 3-phosphate -> 1-acyl-sn-glycerol 3-phosphate(2-) + acyl carrier protein  (cytosol)
   Genes: DH41_RS13380 and DH41_RS12770

31. 1-tetradecanoyl-sn-glycerol 3-phosphate O-acyltransferase (n-C12:0) (AGPAT120), EC 2.3.1.51
   1-acyl-sn-glycerol 3-phosphate(2-) + Dodecanoyl-ACP (n-C12:0ACP) -> acyl carrier protein + 1,2-didodecanoyl-sn-glycerol 3-phosphate  (cytosol)
   Genes: DH41_RS15510

32. CDP-diacylglycerol synthetase (n-C12:0) (DASYN120), EC 2.7.7.41
   CTP + proton + 1,2-didodecanoyl-sn-glycerol 3-phosphate -> CDP-1,2-didodecanoylglycerol + Diphosphate  (cytosol)
   Genes: DH41_RS12930

33. Phosphatidylglycerol synthase (n-C12:0) (PGSA120), EC 2.7.8.5
   CDP-1,2-didodecanoylglycerol + Glycerol 3-phosphate -> CMP + proton + Phosphatidylglycerophosphate (didodecanoyl, n-C12:0)  (cytosol)
   Genes: DH41_RS13040

34. Lysophospholipase L1 (2-acylglycerophosphotidate, n-C12:0) (LPLIPAL1A120), EC 3.1.1.5
   1-acyl-sn-glycerol 3-phosphate(2-) + Water -> laurate + Glycerol 3-phosphate + proton  (cytosol)
   Genes: DH41_RS15690 or DH41_RS13130

35. glycerol-3-phosphate acyltransferase (C14:0) (G3PAT140), EC 2.3.1.15
   Glycerol 3-phosphate + Myristoyl-ACP (n-C14:0ACP) -> 1-tetradecanoyl-sn-glycerol 3-phosphate + acyl carrier protein  (cytosol)
   Genes: DH41_RS12770 and DH41_RS13380

36. 1-tetradecanoyl-sn-glycerol 3-phosphate O-acyltransferase (n-C14:0) (AGPAT140), EC 2.3.1.51
   1-tetradecanoyl-sn-glycerol 3-phosphate + Myristoyl-ACP (n-C14:0ACP) -> acyl carrier protein + 1,2-ditetradecanoyl-sn-glycerol 3-phosphate  (cytosol)
   Genes: DH41_RS15510

37. Lysophospholipase L1 (2-acylglycerophosphotidate, n-C14:0) (LPLIPAL1A140), EC 3.1.1.5
   1-tetradecanoyl-sn-glycerol 3-phosphate + Water -> Glycerol 3-phosphate + proton + tetradecanoate (n-C14:0)  (cytosol)
   Genes: DH41_RS15690 or DH41_RS13130

38. glycerol-3-phosphate acyltransferase (C14:1) (G3PAT141), EC 2.3.1.15
   Glycerol 3-phosphate + cis-tetradec-7-enoyl-[acyl-carrier protein] (n-C14:1) -> 1-tetradec-7-enoyl-sn-glycerol 3-phosphate + acyl carrier protein  (cytosol)
   Genes: DH41_RS12770 and DH41_RS13380

39. 1-tetradec-7-enoyl-sn-glycerol 3-phosphate O-acyltransferase (n-C14:1) (AGPAT141), EC 2.3.1.51
   1-tetradec-7-enoyl-sn-glycerol 3-phosphate + cis-tetradec-7-enoyl-[acyl-carrier protein] (n-C14:1) -> acyl carrier protein + 1,2-ditetradec-7-enoyl-sn-glycerol 3-phosphate  (cytosol)
   Genes: DH41_RS15510

40. CDP-diacylglycerol synthetase (n-C14:1) (DASYN141), EC 2.7.7.41
   CTP + proton + 1,2-ditetradec-7-enoyl-sn-glycerol 3-phosphate -> CDP-1,2-ditetradec-7-enoylglycerol + Diphosphate  (cytosol)
   Genes: DH41_RS12930

41. Phosphatidylglycerol synthase (n-C14:1) (PGSA141), EC 2.7.8.5
   CDP-1,2-ditetradec-7-enoylglycerol + Glycerol 3-phosphate -> CMP + proton + Phosphatidylglycerophosphate (ditetradec-7-enoyl, n-C14:1)  (cytosol)
   Genes: DH41_RS13040

42. Lysophospholipase L1 (2-acylglycerophosphotidate, n-C14:1) (LPLIPAL1A141), EC 3.1.1.5
   1-tetradec-7-enoyl-sn-glycerol 3-phosphate + Water -> Glycerol 3-phosphate + proton + tetradecenoate (n-C14:1)  (cytosol)
   Genes: DH41_RS13130 or DH41_RS15690

43. glycerol-3-phosphate acyltransferase (C16:0) (G3PAT160), EC 2.3.1.15
   Glycerol 3-phosphate + Palmitoyl-ACP (n-C16:0ACP) -> 1-hexadecanoyl-sn-glycerol 3-phosphate + acyl carrier protein  (cytosol)
   Genes: DH41_RS13380 and DH41_RS12770

44. palmitoyl-1-acylglycerol-3-phosphate O-acyltransferase (ACOAAGPAT160), EC 2.3.1.51
   1-hexadecanoyl-sn-glycerol 3-phosphate + Palmitoyl-CoA (n-C16:0CoA) -> Coenzyme A + 1,2-dihexadecanoyl-sn-glycerol 3-phosphate  (cytosol)
   Genes: DH41_RS15510

45. CDP-diacylglycerol synthetase (n-C16:0) (DASYN160), EC 2.7.7.41
   CTP + proton + 1,2-dihexadecanoyl-sn-glycerol 3-phosphate -> CDP-1,2-dihexadecanoylglycerol + Diphosphate  (cytosol)
   Genes: DH41_RS12930

46. Phosphatidylglycerol synthase (n-C16:0) (PGSA160), EC 2.7.8.5
   CDP-1,2-dihexadecanoylglycerol + Glycerol 3-phosphate -> CMP + proton + Phosphatidylglycerophosphate (dihexadecanoyl, n-C16:0)  (cytosol)
   Genes: DH41_RS13040

47. 1-hexadecanoyl-sn-glycerol 3-phosphate O-acyltransferase (n-C16:0) (AGPAT160), EC 2.3.1.51
   1-hexadecanoyl-sn-glycerol 3-phosphate + Palmitoyl-ACP (n-C16:0ACP) -> acyl carrier protein + 1,2-dihexadecanoyl-sn-glycerol 3-phosphate  (cytosol)
   Genes: DH41_RS15510

48. Lysophospholipase L1 (2-acylglycerophosphotidate, n-C16:0) (LPLIPAL1A160), EC 3.1.1.5
   1-hexadecanoyl-sn-glycerol 3-phosphate + Water -> Glycerol 3-phosphate + proton + Hexadecanoate (n-C16:0)  (cytosol)
   Genes: DH41_RS13130 or DH41_RS15690

49. glycerol-3-phosphate acyltransferase (C16:1) (G3PAT161), EC 2.3.1.15
   Glycerol 3-phosphate + cis-hexadec-9-enoyl-[acyl-carrier protein] (n-C16:1) -> 1-hexadec-9-enoyl-sn-glycerol 3-phosphate + acyl carrier protein  (cytosol)
   Genes: DH41_RS13380 and DH41_RS12770

50. 1-hexadec-7-enoyl-sn-glycerol 3-phosphate O-acyltransferase (n-C16:1) (AGPAT161), EC 2.3.1.51
   1-hexadec-9-enoyl-sn-glycerol 3-phosphate + cis-hexadec-9-enoyl-[acyl-carrier protein] (n-C16:1) -> acyl carrier protein + 1,2-dihexadec-9-enoyl-sn-glycerol 3-phosphate  (cytosol)
   Genes: DH41_RS15510

51. CDP-diacylglycerol synthetase (n-C16:1) (DASYN161), EC 2.7.7.41
   CTP + proton + 1,2-dihexadec-9-enoyl-sn-glycerol 3-phosphate -> CDP-1,2-dihexadec-9-enoylglycerol + Diphosphate  (cytosol)
   Genes: DH41_RS12930

52. Phosphatidylglycerol synthase (n-C16:1) (PGSA161), EC 2.7.8.5
   CDP-1,2-dihexadec-9-enoylglycerol + Glycerol 3-phosphate -> CMP + proton + Phosphatidylglycerophosphate (dihexadec-9-enoyl, n-C16:1)  (cytosol)
   Genes: DH41_RS13040

53. Lysophospholipase L1 (2-acylglycerophosphotidate, n-C16:1) (LPLIPAL1A161), EC 3.1.1.5
   1-hexadec-9-enoyl-sn-glycerol 3-phosphate + Water -> Glycerol 3-phosphate + proton + Hexadecenoate (n-C16:1)  (cytosol)
   Genes: DH41_RS13130 or DH41_RS15690

54. glycerol-3-phosphate acyltransferase (C18:0) (G3PAT180), EC 2.3.1.15
   Glycerol 3-phosphate + Octadecanoyl-ACP (n-C18:0ACP) -> 1-octadecanoyl-sn-glycerol 3-phosphate + acyl carrier protein  (cytosol)
   Genes: DH41_RS13380 and DH41_RS12770

55. 1-octadecanoyl-sn-glycerol 3-phosphate O-acyltransferase (n-C18:0) (AGPAT180), EC 2.3.1.51
   1-octadecanoyl-sn-glycerol 3-phosphate + Octadecanoyl-ACP (n-C18:0ACP) -> acyl carrier protein + 1,2-dioctadecanoyl-sn-glycerol 3-phosphate  (cytosol)
   Genes: DH41_RS15510

56. Phosphatidate phosphatase (n-C18:0) (PAPA180), EC 3.1.3.4
   Water + 1,2-dioctadecanoyl-sn-glycerol 3-phosphate -> 1,2-Diacyl-sn-glycerol (dioctadecanoyl, n-C18:0) + hydrogenphosphate  (cytosol)

57. diacylglycerol kinase (n-C18:0) (DAGK180), EC 2.7.1.107
   1,2-Diacyl-sn-glycerol (dioctadecanoyl, n-C18:0) + ATP -> ADP + proton + 1,2-dioctadecanoyl-sn-glycerol 3-phosphate  (cytosol)
   Genes: DH41_RS0104000

58. Lysophospholipase L1 (2-acylglycerophosphotidate, n-C18:0) (LPLIPAL1A180), EC 3.1.1.5
   1-octadecanoyl-sn-glycerol 3-phosphate + Water -> Glycerol 3-phosphate + proton + octadecanoate (n-C18:0)  (cytosol)
   Genes: DH41_RS15690 or DH41_RS13130

59. glycerol-3-phosphate acyltransferase (C18:1) (G3PAT181), EC 2.3.1.15
   Glycerol 3-phosphate + cis-octadec-11-enoyl-[acyl-carrier protein] (n-C18:1) -> 1-octadec-11-enoyl-sn-glycerol 3-phosphate + acyl carrier protein  (cytosol)
   Genes: DH41_RS12770 and DH41_RS13380

60. 1-octadec-7-enoyl-sn-glycerol 3-phosphate O-acyltransferase (n-C18:1) (AGPAT181), EC 2.3.1.51
   1-octadec-11-enoyl-sn-glycerol 3-phosphate + cis-octadec-11-enoyl-[acyl-carrier protein] (n-C18:1) -> acyl carrier protein + 1,2-dioctadec-11-enoyl-sn-glycerol 3-phosphate  (cytosol)
   Genes: DH41_RS15510

61. CDP-diacylglycerol synthetase (n-C18:1) (DASYN181), EC 2.7.7.41
   CTP + proton + 1,2-dioctadec-11-enoyl-sn-glycerol 3-phosphate -> CDP-1,2-dioctadec-11-enoylglycerol + Diphosphate  (cytosol)
   Genes: DH41_RS12930

62. Phosphatidylglycerol synthase (n-C18:1) (PGSA181), EC 2.7.8.5
   CDP-1,2-dioctadec-11-enoylglycerol + Glycerol 3-phosphate -> CMP + proton + Phosphatidylglycerophosphate (dioctadec-11-enoyl, n-C18:1)  (cytosol)
   Genes: DH41_RS13040

63. Lysophospholipase L1 (2-acylglycerophosphotidate, n-C18:1) (LPLIPAL1A181), EC 3.1.1.5
   1-octadec-11-enoyl-sn-glycerol 3-phosphate + Water -> Glycerol 3-phosphate + proton + octadecenoate (n-C18:1)  (cytosol)
   Genes: DH41_RS15690 or DH41_RS13130

64. anteisopentadecanoyl-glycerol-3-phosphate O-acyltransferase (G3PATAI15), EC 2.3.1.15
   fa4coa,Anteiso-C15:0 CoA Anteisopentadecanoyl-CoA + Glycerol 3-phosphate + proton -> 1-anteisopentadecanoyl-sn-glycerol 3-phosphate (12-methyl-tetradecanoyl, anteiso-C15) + Coenzyme A  (cytosol)
   Genes: DH41_RS12770 and DH41_RS13380

65. anteisopentadecanoyl-1-acylglycerol-3-phosphate O-acyltransferase (ACOAAGPATAI15), EC 2.3.1.51
   1-anteisopentadecanoyl-sn-glycerol 3-phosphate (12-methyl-tetradecanoyl, anteiso-C15) + fa4coa,Anteiso-C15:0 CoA Anteisopentadecanoyl-CoA -> Coenzyme A + proton + 1,2-dianteisopentadecanoyl-sn-glycerol 3-phosphate (12-methyl-tetradecanoyl, anteiso-C15)  (cytosol)
   Genes: DH41_RS15510

66. anteisopentadecanoyl-phosphatidate cytidylyltransferase (DASYNAI15), EC 2.7.7.41
   CTP + proton + 1,2-dianteisopentadecanoyl-sn-glycerol 3-phosphate (12-methyl-tetradecanoyl, anteiso-C15) -> CDP-1,2-dianteisopentadecanoylglycerol (12-methyl-tetradecanoyl, anteiso-C15) + Diphosphate  (cytosol)
   Genes: DH41_RS12930

67. anteisopentadecanoyl-CDPdiacylglycerolsn-glycerol-3-phosphate 3-phosphatidyltransferase (PGSAAI15), EC 2.7.8.5
   CDP-1,2-dianteisopentadecanoylglycerol (12-methyl-tetradecanoyl, anteiso-C15) + Glycerol 3-phosphate -> CMP + proton + Phosphatidylglycerophosphate (12-methyl-tetradecanoyl, anteiso-C15)  (cytosol)
   Genes: DH41_RS13040

68. anteisoheptadecanoyl-glycerol-3-phosphate O-acyltransferase (G3PATAI17), EC 2.3.1.15
   fa12coa,Anteiso-C17:0 CoA Anteisoheptadecanoyl-CoA + Glycerol 3-phosphate -> 1-anteisoheptadecanoyl-sn-glycerol 3-phosphate (14-methyl-hexadecanoyl, anteiso-C17) + Coenzyme A  (cytosol)
   Genes: DH41_RS13380 and DH41_RS12770

69. anteisoheptadecanoyl-1-acylglycerol-3-phosphate O-acyltransferase (ACOAAGPATAI17), EC 2.3.1.51
   1-anteisoheptadecanoyl-sn-glycerol 3-phosphate (14-methyl-hexadecanoyl, anteiso-C17) + fa12coa,Anteiso-C17:0 CoA Anteisoheptadecanoyl-CoA -> Coenzyme A + 1,2-dianteisoheptadecanoyl-sn-glycerol 3-phosphate (14-methyl-hexadecanoyl, anteiso-C17)  (cytosol)
   Genes: DH41_RS15510

70. anteisoheptadecanoyl-phosphatidate cytidylyltransferase (DASYNAI17), EC 2.7.7.41
   CTP + proton + 1,2-dianteisoheptadecanoyl-sn-glycerol 3-phosphate (14-methyl-hexadecanoyl, anteiso-C17) -> CDP-1,2-dianteisoheptadecanoylglycerol (14-methyl-hexadecanoyl, anteiso-C17) + Diphosphate  (cytosol)
   Genes: DH41_RS12930

71. anteisoheptadecanoyl-CDPdiacylglycerolsn-glycerol-3-phosphate 3-phosphatidyltransferase (PGSAAI17), EC 2.7.8.5
   CDP-1,2-dianteisoheptadecanoylglycerol (14-methyl-hexadecanoyl, anteiso-C17) + Glycerol 3-phosphate -> CMP + proton + Phosphatidylglycerophosphate (14-methyl-hexadecanoyl, anteiso-C17)  (cytosol)
   Genes: DH41_RS13040

72. anteisoheptadecanoyl-Phosphatidylglycerophosphate phosphohydrolase (PGPPAI17), EC 3.1.3.27
   Water + Phosphatidylglycerophosphate (14-methyl-hexadecanoyl, anteiso-C17) -> Phosphatidylglycerol (14-methyl-hexadecanoyl, anteiso-C17) + hydrogenphosphate  (cytosol)

73. anteisoheptadecanoyl-CDPdiacylglycerol-serine O-phosphatidyltransferase (PSSAAI17), EC 2.7.8.8
   CDP-1,2-dianteisoheptadecanoylglycerol (14-methyl-hexadecanoyl, anteiso-C17) + L-serine -> CMP + proton + Phosphatidylserine (14-methyl-hexadecanoyl, anteiso-C17)  (cytosol)

74. anteisoheptadecanoyl-phosphatidylserine decarboxylase (PSDAI17), EC 4.1.1.65
   proton + Phosphatidylserine (14-methyl-hexadecanoyl, anteiso-C17) -> Carbon dioxide + Phosphatidylethanolamine (14-methyl-hexadecanoyl, anteiso-C17)  (cytosol)

75. anteisoheptadecanoyl-phosphatidic acid phosphatase (PAAI17P), EC 3.1.3.4
   Water + 1,2-dianteisoheptadecanoyl-sn-glycerol 3-phosphate (14-methyl-hexadecanoyl, anteiso-C17) -> 1,2-Dianteisoheptadecanoyl-sn-glycerol + hydrogenphosphate  (cytosol)

76. anteisoheptadecanoyl-UDP-glucosyltransferase (monoglucosyl) (AIHDUDPMG)
   1,2-Dianteisoheptadecanoyl-sn-glycerol + UDPglucose <-> proton + Monoglucosyl-1,2 dianteisoheptadecanoylglycerol + UDP  (cytosol)
   Genes: DH41_RS11685

77. anteisoheptadecanoyl-UDP-glucosyltransferase (diglucosyl) (AIHDUPDG)
   Monoglucosyl-1,2 dianteisoheptadecanoylglycerol + UDPglucose <-> Diglucosyl-1,2 dianteisoheptadecanoylglycerol + proton + UDP  (cytosol)
   Genes: DH41_RS11685

78. anteisoheptadecanoyl-Diacylglycerol kinase (IAHDGK), EC 2.7.1.107
   1,2-Dianteisoheptadecanoyl-sn-glycerol + ATP -> ADP + proton + 1,2-dianteisoheptadecanoyl-sn-glycerol 3-phosphate (14-methyl-hexadecanoyl, anteiso-C17)  (cytosol)
   Genes: DH41_RS0104000

79. isotetradecanoyl-glycerol-3-phosphate O-acyltransferase (G3PATI14), EC 2.3.1.15
   Glycerol 3-phosphate + proton + fa1coa,Iso-C14:0 CoA Isotetradecanoyl-CoA -> 1-isotetradecanoyl-sn-glycerol 3-phosphate (12-methyl-tridecanoyl, iso-C14) + Coenzyme A  (cytosol)
   Genes: DH41_RS13380 and DH41_RS12770

80. isotetradecanoyl-1-acylglycerol-3-phosphate O-acyltransferase (ACOAAGPATI14), EC 2.3.1.51
   1-isotetradecanoyl-sn-glycerol 3-phosphate (12-methyl-tridecanoyl, iso-C14) + fa1coa,Iso-C14:0 CoA Isotetradecanoyl-CoA -> Coenzyme A + proton + 1,2-diisotetradecanoyl-sn-glycerol 3-phosphate (12-methyl-tridecanoyl, iso-C14)  (cytosol)
   Genes: DH41_RS15510

81. isotetradecanoyl-phosphatidate cytidylyltransferase (DASYNI14), EC 2.7.7.41
   CTP + proton + 1,2-diisotetradecanoyl-sn-glycerol 3-phosphate (12-methyl-tridecanoyl, iso-C14) -> CDP-1,2-diisotetradecanoylglycerol (12-methyl-tridecanoyl, iso-C14) + Diphosphate  (cytosol)
   Genes: DH41_RS12930

82. isotetradecanoyl-CDPdiacylglycerolsn-glycerol-3-phosphate 3-phosphatidyltransferase (PGSAI14), EC 2.7.8.5
   CDP-1,2-diisotetradecanoylglycerol (12-methyl-tridecanoyl, iso-C14) + Glycerol 3-phosphate -> CMP + proton + Phosphatidylglycerophosphate (12-methyltridecanoyl, iso-C14)  (cytosol)
   Genes: DH41_RS13040